Fructose and mannose metabolism - Synechococcus sp. NB0720_010
KEGG pathway syno00051
Organism: Synechococcus sp. NB0720_010 (Prokaryotes > Bacteria > Cyanobacteriota > Synechococcus)
Genes are placed on KEGG's reference pathway by orthology. The organism may not use every step.
Only part of this genome's gene assignments is listed here.
Class: Metabolism > Carbohydrate metabolism

[Reactions]
  GDP-mannose => GDP-4-dehydro-6-deoxy-D-mannose. GDP-mannose <=> GDP-4-dehydro-6-deoxy-D-mannose + H2O (R00888, EC 4.2.1.47). Catalysed by GDPmannose 4,6-dehydratase: gmd (LY254_07480).
  D-Fructose => D-Fructose 6-phosphate. ATP + D-Fructose <=> ADP + D-Fructose 6-phosphate (R00760, EC 2.7.1.4). Catalysed by fructokinase: LY254_08015.
  D-Fructose 1,6-bisphosphate => D-Fructose 6-phosphate. D-Fructose 1,6-bisphosphate + H2O <=> D-Fructose 6-phosphate + Orthophosphate (R00762, EC 3.1.3.11). Catalysed by fructose-1,6-bisphosphatase II / sedoheptulose-1,7-bisphosphatase: glpX (LY254_01365).
  D-Fructose 1,6-bisphosphate <=> D-Glyceraldehyde 3-phosphate. D-Fructose 1,6-bisphosphate <=> Glycerone phosphate + D-Glyceraldehyde 3-phosphate (R01068, EC 4.1.2.13). Catalysed by fructose-bisphosphate aldolase, class I: LY254_02480; fructose-bisphosphate aldolase, class II: fba (LY254_02685).
  D-Glyceraldehyde 3-phosphate <=> Glycerone phosphate (R01015, EC 5.3.1.1). Catalysed by triosephosphate isomerase (TIM): tpiA (LY254_03080).
  D-Fructose 1-phosphate <=> Glycerone phosphate + D-Glyceraldehyde (R02568, EC 4.1.2.13). Catalysed by fructose-bisphosphate aldolase, class I: LY254_02480; fructose-bisphosphate aldolase, class II: fba.
  L-Fuculose 1-phosphate => (S)-Lactaldehyde + Glycerone phosphate. L-Fuculose 1-phosphate <=> Glycerone phosphate + (S)-Lactaldehyde (R02262, EC 4.1.2.17). Catalysed by L-fuculose-phosphate aldolase: LY254_05660.
